One subsystem of 2702.169 (emmamglass/Gardnerella_Pangenome), a genome-scale metabolic model of Gardnerella vaginalis: 3 reactions and 4 genes.
The model file names no subsystems; reactions are grouped by the subsystem or pathway that their identifiers have in BiGG, VMH, KEGG or MetaCyc, so a group may be only a fragment of its pathway.
Identifiers like gvg:HMPREF0421_20475 are KEGG genes, often of other species, which seem to stand in for this genome's matching genes.

1. UDP-N-acetylmuramate:L-alanine ligase (ADP-forming), EC 6.3.2.8
   ATP + L-Alanine + UDP-MurNAc → ADP + Phosphate + H+ + UDP-N-acetylmuramoyl-L-alanine  (cytosol)
   Genes: gvg:HMPREF0421_20475

2. UDP-N-acetylmuramoyl-L-alanine:D-glutamate ligase(ADP-forming), EC 6.3.2.9
   UDP-N-acetylmuramoyl-L-alanine + D-Glutamate + ATP → UDP-N-acetylmuramoyl-L-alanyl-D-glutamate + ADP + Phosphate + H+  (cytosol)
   Genes: gvh:HMPREF9231_1085 or bsca:BBSC_1826

3. Glutamate Racemase, EC 5.1.1.3
   L-Glutamate ⇌ D-Glutamate  (cytosol)
   Genes: gvg:HMPREF0421_20490

Genes: gvh:HMPREF9231_1085, bsca:BBSC_1826, gvg:HMPREF0421_20475, gvg:HMPREF0421_20490

Subsystem: D-Glutamine and D-glutamate metabolism